Pathway: Nitrogen cycle - Streptomyces cadmiisoli
KEGG pathway scad01310
Organism: Streptomyces cadmiisoli (Prokaryotes > Bacteria > Actinomycetota > Streptomyces)
Derived from the reference map by orthology, which does not show that the pathway is active here.
Class: Pathway map

## Assimilatory nitrate reduction, nitrate => ammonia (module M00531, partly present)
(1) Nitrate => Nitrite. Nitrite + Acceptor + H2O <=> Nitrate + Reduced acceptor (R00798, EC 1.7.99.-). Catalysed by assimilatory nitrate reductase electron transfer subunit: DN051_26075; assimilatory nitrate reductase catalytic subunit: DN051_26110.
(2) Nitrite => Ammonia. Ammonia + 3 NAD+ + 2 H2O <=> Nitrite + 3 NADH + 3 H+ (R00787, EC 1.7.1.15). Catalysed by nitrite reductase (NADH) large subunit: DN051_26070; nitrite reductase (NADH) small subunit: nirD (DN051_26065).
